Pathway: Protein export - Ralstonia pseudosolanacearum RS 476
KEGG pathway rpu03060
Organism: Ralstonia pseudosolanacearum RS 476 (Prokaryotes > Bacteria > Betaproteobacteria > Ralstonia)
Derived from the reference map by orthology, which does not show that the pathway is active here.
Only part of this genome's gene assignments is listed here.
Class: Genetic Information Processing > Folding, sorting and degradation

[Genes]
  ffs (CDC45_06145): signal recognition particle 4.5S RNA [K01983]
  CDC45_14430: protein translocase subunit SecA [K03070; EC 7.4.2.8]
  CDC45_01825: protein-export protein SecB [K03071]
  secD (CDC45_13830): protein translocase subunit SecD [K03072]
  CDC45_15495: preprotein translocase subunit SecE [K03073]
  secF (CDC45_13835): protein translocase subunit SecF [K03074]
  CDC45_10535: preprotein translocase subunit SecG [K03075]
  CDC45_15290: preprotein translocase subunit SecY [K03076]
  lepB (CDC45_05425): S26 family signal peptidase [K03100; EC 3.4.21.89]
  lepB (CDC45_08860): S26 family signal peptidase [K03100; EC 3.4.21.89]
  CDC45_12520: lipoprotein signal peptidase [K03101; EC 3.4.23.36]
  CDC45_14310: signal recognition particle protein [K03106; EC 3.6.5.4]
  CDC45_01975: signal recognition particle-docking protein FtsY [K03110]
  CDC45_15000: twin-arginine translocase subunit TatA [K03116]
  tatB (CDC45_14995): twin-arginine translocase subunit TatB [K03117]
  tatC (CDC45_14990): twin-arginine translocase subunit TatC [K03118]
  CDC45_13825: preprotein translocase subunit YajC [K03210]
  CDC45_00020: membrane protein insertase YidC [K03217]
